uracil degradation I (reductive) in an organism or community that the file does not name
Subsystem of filtered-Reactions.tbl (DriesClose/Validation-PaRMMoSaHN), a genome-scale metabolic model of an organism or community that the file does not name. It holds 3 reactions and 1 gene.

1. 5,6-Dihydrouracil:NADP+ oxidoreductase, EC 1.3.1.2
   NADP + Hydrouracil <=> H+ + NADPH + Uracil  (cytosol)
   Genes: MAHDIM_07320
   KEGG R00978; MetaNetX MNXR97814

2. 5,6-Dihydrothymine:NADP+ oxidoreductase, EC 1.3.1.2
   NADP + Dihydrothymine <=> H+ + NADPH + Thymine  (cytosol)
   Genes: MAHDIM_07320
   MetaNetX MNXR97815

3. 5,6-dihydro-5-fluorouracil:NADP+ 5-oxidoreductase, EC 1.3.1.2
   H+ + NADPH + 5-FU <=> NADP + 5-Fluorodihydrouracil  (cytosol)
   Genes: MAHDIM_07320
   KEGG R08226; MetaNetX MNXR95070